Ubiquinone and other terpenoid-quinone biosynthesis in Klebsiella pneumoniae UHKPC48
Subsystem of AGORA2 Klebsiella pneumoniae UHKPC48, a genome-scale metabolic model of Klebsiella pneumoniae UHKPC48, version 2.01. It holds 23 reactions and 17 genes.
Reactions are grouped by the subsystem they have in other AGORA2 strains.

1. oxidoreductase, EC 1.14.13.-
   2-Octaprenyl-3-methyl-6-methoxy-1,4-benzoquinone + NADPH + O2 => H2O + NADP+ + 2-Octaprenyl-3-methyl-5-hydroxy-6-methoxy-1,4-benzoquinone  (cytoplasm)
   Genes: 1284801.3.3287_16.peg
   MetaNetX MNXR60025

2. 3-demethylubiquinone-9 3-o-methyltransferase, EC 2.1.1.64
   S-Adenosyl-L-methionine + 2-Octaprenyl-3-methyl-5-hydroxy-6-methoxy-1,4-benzoquinone <=> S-Adenosyl-L-homocysteine + Ubiquinone-8  (cytoplasm)
   Genes: 1284801.3.2026_11.peg or 1284801.3.2026_11.peg or 1284801.3.4940_11.peg or 1284801.3.4940_11.peg
   MetaNetX MNXR85363

3. S-adenosylmethione:2-demthylmenaquinone methyltransferase (menaquinone 8)
   2-Demethylmenaquinone 8 + S-Adenosyl-L-methionine <=> S-Adenosyl-L-homocysteine + H+ + Menaquinone 8  (cytoplasm)
   Genes: 1284801.3.2394.peg
   MetaNetX MNXR68360

4. S-adenosylmethione:2-demthylmenaquinole methyltransferase (menaquinone 8), EC 2.1.1.163
   2-Demethylmenaquinol 8 + S-Adenosyl-L-methionine => S-Adenosyl-L-homocysteine + H+ + Menaquinol 8  (cytoplasm)
   MetaNetX MNXR710

5. Chorismate pyruvate lyase, EC 4.1.3.40
   chorismate => 4-hydroxybenzoate + Pyruvate  (cytoplasm)
   Genes: 1284801.3.2191_1.peg
   MetaNetX MNXR1161

6. Hydroxybenzoate octaprenyltransferase, EC 2.5.1.39
   4-hydroxybenzoate + all-trans-Octaprenyl diphosphate => 3-Octaprenyl-4-hydroxybenzoate + Diphosphate  (cytoplasm)
   Genes: 1284801.3.2190_4.peg
   MetaNetX MNXR55621

7. Octaprenyl-hydroxybenzoate decarboxylase, EC 4.1.1.-
   3-Octaprenyl-4-hydroxybenzoate + H+ => 2-Octaprenylphenol + CO2  (cytoplasm)
   Genes: 1284801.3.2971_6.peg
   MetaNetX MNXR3978

8. 2-Octaprenylphenol hydroxylase (anaerobic)
   2-Octaprenylphenol + 2 ATP + 3 H2O + NAD+ => 2-Octaprenyl-6-hydroxyphenol + 2 ADP + 3 H+ + NADH + 2 phosphate  (cytoplasm)
   MetaNetX MNXR3981

9. 2-octaprenyl-6-hydroxyphenol methylase, EC 2.1.1.222, 2.1.1.64
   2-Octaprenyl-6-hydroxyphenol + S-Adenosyl-L-methionine => 2-Octaprenyl-6-methoxyphenol + S-Adenosyl-L-homocysteine + H+  (cytoplasm)
   Genes: 1284801.3.2026_11.peg or 1284801.3.2026_11.peg or 1284801.3.4940_11.peg or 1284801.3.4940_11.peg
   MetaNetX MNXR3953

10. 2-octaprenyl-6-methoxyphenol hydroxylase, EC 1.14.13.-
   2-Octaprenyl-6-methoxyphenol + O2 => 2-Octaprenyl-6-methoxy-1,4-benzoquinone + H2O  (cytoplasm)
   Genes: 1284801.3.4168.peg
   MetaNetX MNXR80794

11. 2-octaprenyl-6-methoxyphenol hydroxylase (anaerobic), EC 1.14.13.-
   2-Octaprenyl-6-methoxyphenol + 2 ATP + 3 H2O + NAD+ => 2-Octaprenyl-6-methoxy-1,4-benzoquinol + 2 ADP + 3 H+ + NADH + 2 phosphate  (cytoplasm)

12. 2-Octaprenyl-6-methoxy-benzoquinol methylase, EC 2.1.1.201
   2-Octaprenyl-6-methoxy-1,4-benzoquinol + S-Adenosyl-L-methionine => 2-Octaprenyl-3-methyl-6-methoxy- 1,4-benzoquinol + S-Adenosyl-L-homocysteine + H+  (cytoplasm)
   MetaNetX MNXR69584

13. 2-Octaprenyl-3-methyl-6-methoxy-1,4-benzoquinol hydroxylase (anaerobic), EC 1.14.13.-
   2-Octaprenyl-3-methyl-6-methoxy- 1,4-benzoquinol + 2 ATP + 3 H2O + NAD+ => 2-Octaprenyl-3-methyl-5-hydroxy-6-methoxy-1,4-benzoquinol + 2 ADP + 3 H+ + NADH + 2 phosphate  (cytoplasm)
   MetaNetX MNXR69587

14. 3-Dimethylubiquinonol 3-methyltransferase, EC 2.1.1.64
   2-Octaprenyl-3-methyl-5-hydroxy-6-methoxy-1,4-benzoquinol + S-Adenosyl-L-methionine => S-Adenosyl-L-homocysteine + H+ + Ubiquinol-8  (cytoplasm)
   MetaNetX MNXR1632

15. isochorismate synthase, EC 5.4.99.6
   chorismate <=> Isochorismate  (cytoplasm)
   Genes: 1284801.3.4248.peg
   MetaNetX MNXR3070

16. 2-succinyl-5-enolpyruvyl-6-hydroxy-3-cyclohexene-1-carboxylic-acid synthase, EC 2.2.1.9
   2-Oxoglutarate + H+ + Isochorismate => 2-Succinyl-5-enolpyruvyl-6-hydroxy-3-cyclohexene-1-carboxylate + CO2  (cytoplasm)
   Genes: 1284801.3.4247.peg
   MetaNetX MNXR57284

17. 2-succinyl-6-hydroxy-2,4-cyclohexadiene-1-carboxylate synthase, EC 4.2.99.20
   2-Succinyl-5-enolpyruvyl-6-hydroxy-3-cyclohexene-1-carboxylate => 2-Succinyl-6-hydroxy-2,4-cyclohexadiene-1-carboxylate + Pyruvate  (cytoplasm)
   Genes: 1284801.3.4246.peg
   MetaNetX MNXR57288

18. O-succinylbenzoate-CoA synthase, EC 4.2.1.-
   2-Succinyl-6-hydroxy-2,4-cyclohexadiene-1-carboxylate => H2O + o-Succinylbenzoate  (cytoplasm)
   Genes: 1284801.3.4244.peg
   MetaNetX MNXR4945

19. o-succinylbenzoate-CoA ligase, EC 6.2.1.26
   ATP + CoA + o-Succinylbenzoate => AMP + Diphosphate + O-Succinylbenzoyl-CoA  (cytoplasm)
   Genes: 1284801.3.4243.peg
   MetaNetX MNXR4944

20. 1,4-dihydroxy-2-naphthoyl-CoA synthase
   H+ + O-Succinylbenzoyl-CoA => 1,4-Dihydroxy-2-naphthoyl-CoA + H2O  (cytoplasm)
   Genes: HK51_RS06240

21. 1,4-dihydroxy-2-naphthoyl-CoA hydrolase
   1,4-Dihydroxy-2-naphthoyl-CoA + H2O => CoA + 1,4-Dihydroxy-2-naphthoate + H+  (cytoplasm)
   Genes: 1284801.3.4681.peg

22. 1,4-dihydroxy-2-naphthoate octaprenyltransferase
   1,4-Dihydroxy-2-naphthoate + all-trans-Octaprenyl diphosphate => 2-Demethylmenaquinone 8 + CO2 + H+ + Diphosphate  (cytoplasm)
   Genes: 1284801.3.554.peg

23. naphthoate synthase, EC 4.1.3.36
   O-Succinylbenzoyl-CoA => CoA + 1,4-Dihydroxy-2-naphthoate  (cytoplasm)
   Genes: 1284801.3.4245.peg
   MetaNetX MNXR3857